YL45 (AGStecher/OMM12-Resource): ARGSYN-SUCC-PWY
Organism: Turicimonas muris
5 reactions and 9 genes.

1. hydrogen-carbonate:L-glutamine amido-ligase (ADP-forming, carbamate-phosphorylating) (rxn00414_c0), EC 6.3.5.5, 2.7.2.9
   H2O + 2 ATP + L-Glutamine + H2CO3 → Phosphate + 2 H+ + 2 ADP + L-Glutamate + Carbamoylphosphate  (cytosol)
   Genes: QQQ97327_1 and QQQ97329_1

2. N2-succinyl-L-ornithine:2-oxoglutarate 5-aminotransferase (rxn02944_c0), EC 2.6.1.81
   2-Oxoglutarate + N2-Succinyl-L-ornithine ⇌ L-Glutamate + N-Succinyl-L-glutamate 5-semialdehyde  (cytosol)
   Genes: QQQ97955_1

3. L-Citrulline:L-aspartate ligase (AMP-forming) (rxn01434_c0), EC 6.3.4.5
   ATP + L-Aspartate + Citrulline → PPi + 2 H+ + AMP + L-Argininosuccinate  (cytosol)
   Genes: QQQ96950_1

4. 2-(Nomega-L-arginino)succinate arginine-lyase (fumarate-forming) (rxn00802_c0), EC 4.3.2.1
   L-Argininosuccinate ⇌ Fumarate + L-Arginine  (cytosol)
   Genes: QQQ96398_1 or QQQ96420_1 or QQQ96560_1 or QQQ97368_1 or QQQ97795_1

5. rxn07456 (rxn07456_c0), EC 6.3.5.5, 2.7.2.9
   NH3 + 2 ATP + H2CO3 → Phosphate + 2 H+ + 2 ADP + Carbamoylphosphate  (cytosol)
   Genes: QQQ97327_1 and QQQ97329_1